The Consensus Genome-Scale Metabolic Model of Yeast (cltorrealba/DC_dFBA_Zenteno): Starch and sucrose metabolism
Organism: Saccharomyces cerevisiae S288C
20 reactions and 33 genes.

1. 1,3-beta-glucan synthase (r_0005), EC 2.4.1.34
   UDP-D-glucose [cytoplasm] => (1->3)-beta-D-glucan [cell envelope] + H+ [cytoplasm] + UDP [cytoplasm]
   Genes: (RHO1 and FKS1) or (RHO1 and GSC2) or (RHO1 and FKS3)
   Evidence: PMID 7649185
   Note: MetaNetX ID curated (PR #220)

2. 1,6-beta-glucan synthase (r_0006)
   UDP-D-glucose [cytoplasm] => (1->6)-beta-D-glucan [cell envelope] + H+ [cytoplasm] + UDP [cytoplasm]
   Genes: SKN1 or KRE6
   Evidence: PMID 8321211

3. alpha,alpha-trehalase (r_0193), EC 3.2.1.28
   H2O + trehalose => 2 D-glucose  (vacuole)
   Genes: ATH1 or NTH2

4. alpha,alpha-trehalose-phosphate synthase (UDP-forming) (r_0195), EC 2.4.1.15, 3.1.3.12
   D-glucose 6-phosphate + UDP-D-glucose => alpha,alpha-trehalose 6-phosphate + H+ + UDP  (cytoplasm)
   Genes: (TPS1 and TPS2 and TSL1) or (TPS1 and TPS2 and TPS3)
   Evidence: PMID 21623372
   Note: MetaNetX ID curated (PR #220)

5. trehalose-phosphatase (r_1051), EC 2.4.1.15, 3.1.3.12
   alpha,alpha-trehalose 6-phosphate + H2O => phosphate + trehalose  (cytoplasm)
   Genes: (TPS1 and TPS2 and TSL1) or (TPS1 and TPS2 and TPS3)
   Evidence: PMID 21623372

6. alpha,alpha-trehalase (r_0194), EC 3.2.1.28
   H2O + trehalose => 2 D-glucose  (cytoplasm)
   Genes: NTH1
   Evidence: PMID 8764988

7. sucrose glucohydrolase (r_4317), EC 3.2.1.10
   H2O + sucrose <=> D-fructose + D-glucose  (cytoplasm)
   Genes: IMA2
   Note: added after new annotation (PR #142)

8. Isomaltose 6-alpha-D-glucanohydrolase (r_4318), EC 3.2.1.10
   H2O + Isomaltose <=> D-glucose + alpha-D-Glucose  (cytoplasm)
   Genes: IMA2
   Note: added after new annotation (PR #142)

9. Dextrin 6-alpha-D-glucanohydrolase (r_4319), EC 3.2.1.10
   2 H2O + Dextrin <=> 2 D-glucose  (cytoplasm)
   Genes: IMA2
   Note: added after new annotation (PR #142)

10. Oligo-1,6-glucosidase IMA2 (EC 3.2.1.10) (Alpha-glucosidase) (Isomaltase 2) (r_4338)
   H2O + Starch <=> 2 alpha-D-Glucose  (cytoplasm)
   Genes: IMA2
   Note: added after new annotation (PR #142)

11. alpha-glucosidase (r_0198), EC 3.2.1.10, 3.2.1.20
   H2O + maltose => 2 D-glucose  (cytoplasm)
   Genes: MAL32 or IMA1 or MAL12 or IMA3 or IMA5 or IMA4
   Note: MetaNetX ID curated (PR #220) | KEGG ID curated (PR #220) | alternative KEGG ID R06084 (PR #220)

12. exo-1,3-beta-glucan glucohydrase (r_0370), EC 3.2.1.58, 3.2.1.6
   (1->3)-beta-D-glucan + H2O => D-glucose  (extracellular)
   Genes: EXG2 or BGL2 or EXG1 or DSE4 or SPR1
   Evidence: PMID 8458852

13. alpha-glucosidase (r_4420), EC 3.2.1.20
   H2O + turanose <=> D-fructose + D-glucose  (extracellular)
   Genes: MAL32 or MAL12
   Note: added after the Biolog update (PR #149); sabiork:11699;turanose_C Source

14. glucan 1,4-alpha-glucosidase, vacuole (r_0464), EC 3.2.1.3
   glycogen + H2O => D-glucose  (vacuole)
   Genes: SGA1
   Evidence: PMID 11486014

15. glycogen (starch) synthase (r_0510), EC 2.4.1.11, 2.4.1.186
   UDP-D-glucose => glycogen + H+ + UDP  (cytoplasm)
   Genes: (GSY1 and GLG2) or (GSY1 and GLG1) or (GLG2 and GSY2) or (GLG1 and GSY2)
   Evidence: PMID 8900126
   Note: MetaNetX ID curated (PR #220) | model.S(610,399) curated (PR #222)

16. glucan 1,4-alpha-glucosidase (r_0463), EC 2.4.1.25, 3.2.1.33
   glycogen + H2O => D-glucose  (cytoplasm)
   Genes: GDB1
   Evidence: PMID 11094287

17. glycogen phosphorylase (r_0511), EC 2.4.1.1
   glycogen + phosphate => D-glucose 1-phosphate  (cytoplasm)
   Genes: GPH1

18. sucrose hydrolyzing enzyme (r_1024), EC 3.2.1.26
   H2O + sucrose => D-fructose + D-glucose  (extracellular)
   Genes: SUC2

19. alpha-glucosidase (r_4378), EC 3.2.1.20
   H2O + 6-O-alpha-D-glucopyranosyl-D-fructofuranose => D-fructose + D-glucose  (cytoplasm)
   Note: added after the Biolog update (PR #149); sabiork:11700;6-O-alpha-D-glucopyranosyl-D-fructofuranose_C Source

20. Maltodextrin glucosidase (maltotriose) (r_4400), EC 3.2.1.20
   H2O + alpha-maltotriose => D-glucose + maltose  (extracellular)
   Genes: MAL32 or MAL12
   Note: added after the Biolog update (PR #149); seed:rxn05746;alpha-maltotriose_C Source

Genes: RHO1, FKS1, GSC2, FKS3, SKN1, KRE6, ATH1, NTH2, NTH1, TPS1, TPS2, TSL1, TPS3, MAL32, IMA1, MAL12, IMA3, IMA5, IMA4, EXG2, BGL2, EXG1, DSE4, SPR1, GDB1, SGA1, GSY1, GLG2, GLG1, GSY2, GPH1, SUC2, IMA2